L-lysine biosynthesis III in an organism or community that the file does not name
Subsystem of GCA_001314995.1 (dienerlab/2026_strain_course), a genome-scale metabolic model of an organism or community that the file does not name. It holds 8 reactions and 6 genes.

- H+ + meso-2,6-Diaminopimelate => CO2 + L-Lysine in the cytosol. meso-2,6-diaminoheptanedioate carboxy-lyase (L-lysine-forming) (EC 4.1.1.20), encoded by CP012938_1_1383. KEGG R00451; MetaNetX MNXR97141.
- ATP + L-Aspartate <=> ADP + 4-Phospho-L-aspartate in the cytosol. ATP:L-aspartate 4-phosphotransferase (EC 2.7.2.4), encoded by CP012938_1_1384 or CP012938_1_2342. KEGG R00480; MetaNetX MNXR96085.
- Phosphate + NADP + L-Aspartate4-semialdehyde <=> H+ + NADPH + 4-Phospho-L-aspartate in the cytosol. L-Aspartate-4-semialdehyde:NADP+ oxidoreductase (phosphorylating) (EC 1.2.1.11), encoded by CP012938_1_3699. KEGG R02291; MetaNetX MNXR96039.
- Pyruvate + L-Aspartate4-semialdehyde => H+ + H2O + (2S,4S)-4-Hydroxy-2,3,4,5-tetrahydrodipicolinate in the cytosol. L-Aspartate-4-semialdehyde hydro-lyase (adding pyruvate and cyclizing) (EC 4.3.3.7), encoded by CP012938_1_741.
- H+ + NADH + (2S,4S)-4-Hydroxy-2,3,4,5-tetrahydrodipicolinate => H2O + NAD + tetrahydrodipicolinate in the cytosol. 2,3,4,5-Tetrahydrodipicolinate:NAD+ oxidoreductase (EC 1.17.1.8), no gene assigned.
- H+ + NADPH + (2S,4S)-4-Hydroxy-2,3,4,5-tetrahydrodipicolinate => H2O + NADP + tetrahydrodipicolinate in the cytosol. 2,3,4,5-Tetrahydrodipicolinate:NADP+ oxidoreductase (EC 1.17.1.8), no gene assigned.
- H2O + NADP + meso-2,6-Diaminopimelate <=> H+ + NADPH + NH3 + L-2-Amino-6-oxopimelate in the cytosol. meso-2,6-diaminoheptanedioate:NADP+ oxidoreductase (deaminating) (EC 1.4.1.16), encoded by CP012938_1_2019. KEGG R02755; MetaNetX MNXR107706.
- L-2-Amino-6-oxopimelate => H+ + H2O + tetrahydrodipicolinate in the cytosol. rxn03012 (EC 3.5.99.-), no gene assigned. KEGG R04336; MetaNetX MNXR108820.